One subsystem of BiGGr 562_33462, a genome-scale metabolic model of Escherichia coli (genome 562.33462): 132 reactions and 106 genes.
The model file names no subsystems; reactions are grouped by the subsystem or pathway that their identifiers have in BiGG, VMH, KEGG or MetaCyc, so a group may be only a fragment of its pathway.

1. N-acetylmuramate transport via diffusion (extracellular to periplasm)
   N-Acetylmuramate [extracellular space] → N-Acetylmuramate [periplasm]
   Genes: BJEAFBPL_01137 or BJEAFBPL_01833 or BJEAFBPL_02255 or BJEAFBPL_03154

2. N-acetylmuramate transport via PEP:Pyr PTS (periplasm)
   N-Acetylmuramate [periplasm] + phosphonatoenolpyruvate [cytosol] → N-acetyl-beta-muramate 6-phosphate [cytosol] + pyruvate [cytosol]
   Genes: BJEAFBPL_03466 and BJEAFBPL_03465 and BJEAFBPL_03464 and BJEAFBPL_03477

3. Nitrate reductase (Ubiquinol-8)
   nitrate [periplasm] + ubiquinol-8 [cytosol] → H2O [periplasm] + nitrite [periplasm] + ubiquinone-8 [cytosol]
   Genes: BJEAFBPL_03143 and BJEAFBPL_03140 and BJEAFBPL_03142 and BJEAFBPL_03144 and BJEAFBPL_03141

4. Nitrite Reductase (Menaquinole-8, periplasm)
   2 hydron [periplasm] + 3 menaquinol-8 [cytosol] + nitrite [periplasm] → 2 H2O [periplasm] + 3 menaquinone-8 [cytosol] + ammonium [periplasm]
   Genes: BJEAFBPL_00528 and BJEAFBPL_00529 and BJEAFBPL_00530 and BJEAFBPL_00531

5. DsbA protein reoxidation reaction (anaerobic)
   Periplasmic protein disulfide isomerase I (reduced) [periplasm] + menaquinone-8 [cytosol] → Periplasmic protein disulfide isomerase I (oxidized) [periplasm] + menaquinol-8 [cytosol]
   Genes: BJEAFBPL_02083 and BJEAFBPL_00286

6. Nitrate reductase (Menaquinol-8) (periplasm)
   2 hydron [cytosol] + menaquinol-8 [cytosol] + nitrate [cytosol] → H2O [cytosol] + 2 hydron [periplasm] + menaquinone-8 [cytosol] + nitrite [cytosol]
   Genes: (BJEAFBPL_02340 and BJEAFBPL_02341 and BJEAFBPL_02339 and BJEAFBPL_02338) or (BJEAFBPL_02127 and BJEAFBPL_02130 and BJEAFBPL_02129 and BJEAFBPL_02128)

7. thymidine transport in via proton symport (periplasm)
   hydron [periplasm] + thymidine [periplasm] ⇌ hydron [cytosol] + thymidine [cytosol]
   Genes: BJEAFBPL_03454

8. adenosine transport in via proton symport (periplasm)
   adenosine [periplasm] + hydron [periplasm] ⇌ adenosine [cytosol] + hydron [cytosol]
   Genes: BJEAFBPL_03454

9. cytidine transport in via proton symport (periplasm)
   cytidine [periplasm] + hydron [periplasm] ⇌ cytidine [cytosol] + hydron [cytosol]
   Genes: BJEAFBPL_03454

10. Nitrate reductase (Ubiquinol-8) (periplasm)
   2 hydron [cytosol] + nitrate [cytosol] + ubiquinol-8 [cytosol] → H2O [cytosol] + 2 hydron [periplasm] + nitrite [cytosol] + ubiquinone-8 [cytosol]
   Genes: (BJEAFBPL_02340 and BJEAFBPL_02341 and BJEAFBPL_02339 and BJEAFBPL_02338) or (BJEAFBPL_02127 and BJEAFBPL_02130 and BJEAFBPL_02129 and BJEAFBPL_02128)

11. Coprogen transport via ton system (extracellular)
   Coprogen [extracellular space] + hydron [periplasm] → Coprogen [periplasm] + hydron [cytosol]
   Genes: BJEAFBPL_02005 and BJEAFBPL_02155 and BJEAFBPL_04072 and BJEAFBPL_04073

12. Coprogen transport via ABC system (periplasm)
   ATP(4-) [cytosol] + Coprogen [periplasm] + H2O [cytosol] → ADP(3-) [cytosol] + Coprogen [cytosol] + hydron [cytosol] + phosphate [cytosol]
   Genes: BJEAFBPL_01041 and BJEAFBPL_01043 and BJEAFBPL_01042

13. Ferric-dicitrate transport via ton system (extracellular)
   Fe(III)dicitrate [extracellular space] + hydron [periplasm] → Fe(III)dicitrate [periplasm] + hydron [cytosol]
   Genes: BJEAFBPL_02155 and BJEAFBPL_04072 and BJEAFBPL_04073 and BJEAFBPL_00749

14. Iron transport from ferric-dicitrate via ABC system (periplasm)
   ATP(4-) [cytosol] + Fe(III)dicitrate [periplasm] + H2O [cytosol] → ADP(3-) [cytosol] + 2 citrate(3-) [cytosol] + iron(3+) [cytosol] + hydron [cytosol] + phosphate [cytosol]
   Genes: BJEAFBPL_00745 and BJEAFBPL_00746 and BJEAFBPL_00747 and BJEAFBPL_00748

15. Fe-enterobactin transport via ton system (extracellular)
   Fe-enterobactin [extracellular space] + hydron [periplasm] → Fe-enterobactin [periplasm] + hydron [cytosol]
   Genes: BJEAFBPL_01403 and BJEAFBPL_02155 and BJEAFBPL_04072 and BJEAFBPL_04073

16. Fe-enterobactin transport via ABC system (periplasm)
   ATP(4-) [cytosol] + Fe-enterobactin [periplasm] + H2O [cytosol] → ADP(3-) [cytosol] + Fe-enterobactin [cytosol] + hydron [cytosol] + phosphate [cytosol]
   Genes: BJEAFBPL_01410 and BJEAFBPL_01413 and BJEAFBPL_01411 and BJEAFBPL_01409

17. Ferroxamine (minus Fe3) secretion (to extracellular)
   Ferroxamine minus Fe(3) [periplasm] + hydron [periplasm] → Ferroxamine minus Fe(3) [extracellular space] + hydron [cytosol]

18. Fe(III)hydroxamate unloaded secretion (extracellular)
   Fe(III)hydoxamate, unloaded [periplasm] + hydron [periplasm] → Fe(III)hydoxamate, unloaded [extracellular space] + hydron [cytosol]

19. Ferroxamine (minus Fe3) secretion (to periplasm)
   Ferroxamine minus Fe(3) [cytosol] + hydron [periplasm] → Ferroxamine minus Fe(3) [periplasm] + hydron [cytosol]

20. Ferrichrome (minus Fe) secretion (to periplasm)
   Ferrichrome minus Fe(III) [cytosol] + hydron [periplasm] → Ferrichrome minus Fe(III) [periplasm] + hydron [cytosol]

21. Ferrichrome (minus Fe) secretion (to extracellular)
   Ferrichrome minus Fe(III) [periplasm] + hydron [periplasm] → Ferrichrome minus Fe(III) [extracellular space] + hydron [cytosol]

22. Nitrite Reductase (Ubiquinole-8, periplasm)
   2 hydron [periplasm] + nitrite [periplasm] + 3 ubiquinol-8 [cytosol] → 2 H2O [periplasm] + ammonium [periplasm] + 3 ubiquinone-8 [cytosol]
   Genes: BJEAFBPL_00528 and BJEAFBPL_00529 and BJEAFBPL_00530 and BJEAFBPL_00531

23. GlcNAc-anhMurNAc tripeptide transport in via proton symport (periplasm)
   N-Acetyl-D-glucosamine(anhydrous)N-Acetylmuramyl-tripeptide [periplasm] + hydron [periplasm] → N-Acetyl-D-glucosamine(anhydrous)N-Acetylmuramyl-tripeptide [cytosol] + hydron [cytosol]
   Genes: BJEAFBPL_01282

24. GlcNAc-anhMurNAc tetrapeptide transport in via proton symport (periplasm)
   N-Acetyl-D-glucosamine(anhydrous)N-Acetylmuramyl-tetrapeptide [periplasm] + hydron [periplasm] → N-Acetyl-D-glucosamine(anhydrous)N-Acetylmuramyl-tetrapeptide [cytosol] + hydron [cytosol]
   Genes: BJEAFBPL_01282

25. GlcNAc-anhMurNAc transport in via proton symport (periplasm)
   N-Acetyl-D-glucosamine(anhydrous)N-Acetylmuramic acid [periplasm] + hydron [periplasm] → N-Acetyl-D-glucosamine(anhydrous)N-Acetylmuramic acid [cytosol] + hydron [cytosol]
   Genes: BJEAFBPL_01282

26. Coprogen unloaded secretion
   Coprogen unloaded (no Fe(III)) [cytosol] + hydron [periplasm] → Coprogen unloaded (no Fe(III)) [periplasm] + hydron [cytosol]

27. Coprogen unloaded secretion (extracellular)
   Coprogen unloaded (no Fe(III)) [periplasm] + hydron [periplasm] → Coprogen unloaded (no Fe(III)) [extracellular space] + hydron [cytosol]

28. Aerobactin transport via ton system (extracellular)
   Aerobactin [extracellular space] + hydron [periplasm] → Aerobactin [periplasm] + hydron [cytosol]

29. Aerobactin transport via ABC system (periplasm)
   Aerobactin [periplasm] + ATP(4-) [cytosol] + H2O [cytosol] → ADP(3-) [cytosol] + Aerobactin [cytosol] + hydron [cytosol] + phosphate [cytosol]
   Genes: BJEAFBPL_01041 and BJEAFBPL_01043 and BJEAFBPL_01042

30. Fe(III)hydroxamate unloaded secretion
   Fe(III)hydoxamate, unloaded [cytosol] + hydron [periplasm] → Fe(III)hydoxamate, unloaded [periplasm] + hydron [cytosol]

31. Ferric 2,3-dihydroxybenzoylserine transport via ton system (extracellular)
   Ferric 2,3-dihydroxybenzoylserine [extracellular space] + hydron [periplasm] → Ferric 2,3-dihydroxybenzoylserine [periplasm] + hydron [cytosol]
   Genes: (BJEAFBPL_02155 and BJEAFBPL_04072 and BJEAFBPL_04073 and BJEAFBPL_01662) or (BJEAFBPL_02155 and BJEAFBPL_04072 and BJEAFBPL_04073 and BJEAFBPL_03093)

32. 2,3-diaminopropionate transport in via proton symport
   2,3-diaminopropionate [periplasm] + hydron [periplasm] → 2,3-diaminopropionate [cytosol] + hydron [cytosol]

33. Fusidic acid transport via TolC system
   Fusidic acid [periplasm] + hydron [periplasm] → Fusidic acid [extracellular space] + hydron [cytosol]
   Genes: (BJEAFBPL_01311 and BJEAFBPL_04104 and BJEAFBPL_01310) or (BJEAFBPL_01311 and BJEAFBPL_04104 and BJEAFBPL_03512)

34. Fusidic acid transport via diffusion (extracellular to periplasm)
   Fusidic acid [extracellular space] ⇌ Fusidic acid [periplasm]
   Genes: BJEAFBPL_03154 or BJEAFBPL_01833 or BJEAFBPL_02255 or BJEAFBPL_01137

35. Indole transport via proton symport, irreversible (periplasm)
   hydron [periplasm] + 3H-indole [periplasm] → hydron [cytosol] + 3H-indole [cytosol]
   Genes: BJEAFBPL_04239

36. 1-O-methyl-Beta-D-glucuronate transport via proton symport (periplasm)
   hydron [periplasm] + 1-O-methyl-Beta-D-glucuronate [periplasm] → hydron [cytosol] + 1-O-methyl-Beta-D-glucuronate [cytosol]
   Genes: BJEAFBPL_02501

37. Ferrichrome transport via ton system (extracellular)
   Ferrichrome [extracellular space] + hydron [periplasm] → Ferrichrome [periplasm] + hydron [cytosol]
   Genes: GAP

38. Ferrichrome transport via ABC system (periplasm)
   ATP(4-) [cytosol] + Ferrichrome [periplasm] + H2O [cytosol] → ADP(3-) [cytosol] + Ferrichrome [cytosol] + hydron [cytosol] + phosphate [cytosol]
   Genes: BJEAFBPL_01043 and BJEAFBPL_01042 and BJEAFBPL_01041

39. Fe(III)hydroxamine transport via ton system (extracellular)
   Fe(III)hydroxamate [extracellular space] + hydron [periplasm] → Fe(III)hydroxamate [periplasm] + hydron [cytosol]
   Genes: GAP

40. Ferric-dicitrate transport via ABC system (periplasm)
   ATP(4-) [cytosol] + Fe(III)hydroxamate [periplasm] + H2O [cytosol] → ADP(3-) [cytosol] + Fe(III)hydroxamate [cytosol] + hydron [cytosol] + phosphate [cytosol]
   Genes: BJEAFBPL_01041 and BJEAFBPL_01042 and BJEAFBPL_01043

41. Ferroxamine transport via ton system (extracellular)
   Generic ferrioxamine-Fe-III [extracellular space] + hydron [periplasm] → Generic ferrioxamine-Fe-III [periplasm] + hydron [cytosol]
   Genes: GAP

42. Ferroxamine transport via ABC system (periplasm)
   ATP(4-) [cytosol] + Generic ferrioxamine-Fe-III [periplasm] + H2O [cytosol] → ADP(3-) [cytosol] + Generic ferrioxamine-Fe-III [cytosol] + hydron [cytosol] + phosphate [cytosol]
   Genes: BJEAFBPL_01042 and BJEAFBPL_01043 and BJEAFBPL_01041

43. Nitrate reductase (Menaquinol-8) (periplasm)
   menaquinol-8 [cytosol] + nitrate [periplasm] → H2O [periplasm] + menaquinone-8 [cytosol] + nitrite [periplasm]
   Genes: BJEAFBPL_03144 and BJEAFBPL_03141 and BJEAFBPL_03140

44. L-ascorbate transport via PEP:Pyr PTS (periplasm)
   L-ascorbic acid [periplasm] + phosphonatoenolpyruvate [cytosol] → L-ascorbate-6-phosphate [cytosol] + pyruvate [cytosol]
   Genes: BJEAFBPL_00659 and BJEAFBPL_00657 and BJEAFBPL_03464 and BJEAFBPL_03465 and BJEAFBPL_00658

45. Maltotriose transport via diffusion (extracellular to periplasm) irreversible
   Maltotriose [extracellular space] → Maltotriose [periplasm]
   Genes: BJEAFBPL_00488

46. Maltotriose transport via ABC system (periplasm)
   ATP(4-) [cytosol] + H2O [cytosol] + Maltotriose [periplasm] → ADP(3-) [cytosol] + hydron [cytosol] + Maltotriose [cytosol] + phosphate [cytosol]
   Genes: BJEAFBPL_00485 and BJEAFBPL_00487 and BJEAFBPL_00484 and BJEAFBPL_00483

47. MaltotetraoseMaltotriose transport via diffusion (extracellular to periplasm) irreversible
   Maltotetraose [extracellular space] → Maltotetraose [periplasm]
   Genes: BJEAFBPL_00488

48. Maltotetraose transport via ABC system (periplasm)
   ATP(4-) [cytosol] + H2O [cytosol] + Maltotetraose [periplasm] → ADP(3-) [cytosol] + hydron [cytosol] + Maltotetraose [cytosol] + phosphate [cytosol]
   Genes: BJEAFBPL_00484 and BJEAFBPL_00483 and BJEAFBPL_00485 and BJEAFBPL_00487

49. MaltopentaoseMaltotriose transport via diffusion (extracellular to periplasm) irreversible
   Maltopentaose [extracellular space] → Maltopentaose [periplasm]
   Genes: BJEAFBPL_00488

50. Maltopentaose transport via ABC system (periplasm)
   ATP(4-) [cytosol] + H2O [cytosol] + Maltopentaose [periplasm] → ADP(3-) [cytosol] + hydron [cytosol] + Maltopentaose [cytosol] + phosphate [cytosol]
   Genes: BJEAFBPL_00487 and BJEAFBPL_00483 and BJEAFBPL_00484 and BJEAFBPL_00485

51. Thiosulfate transport via diffusion (extracellular to periplasm)
   Thiosulfate [extracellular space] ⇌ Thiosulfate [periplasm]
   Genes: BJEAFBPL_01137 or BJEAFBPL_01833 or BJEAFBPL_02255 or BJEAFBPL_03154

52. Thiosulfate transport via ABC system (periplasm)
   ATP(4-) [cytosol] + H2O [cytosol] + Thiosulfate [periplasm] → ADP(3-) [cytosol] + hydron [cytosol] + phosphate [cytosol] + Thiosulfate [cytosol]
   Genes: (BJEAFBPL_03471 and BJEAFBPL_03470 and BJEAFBPL_03472 and BJEAFBPL_00349) or (BJEAFBPL_03470 and BJEAFBPL_03473 and BJEAFBPL_03472 and BJEAFBPL_03471)

53. Lipid (cold) A transport via ABC system (periplasm)
   ATP(4-) [cytosol] + H2O [cytosol] + Cold adapted KDO(2)-lipid (A) [cytosol] → ADP(3-) [cytosol] + hydron [cytosol] + Cold adapted KDO(2)-lipid (A) [periplasm] + phosphate [cytosol]
   Genes: BJEAFBPL_01818

54. Cold lipid A transport via ABC system (periplasm to extracellular)
   ATP(4-) [cytosol] + H2O [cytosol] + Cold adapted KDO(2)-lipid (A) [periplasm] → ADP(3-) [cytosol] + hydron [cytosol] + Cold adapted KDO(2)-lipid (A) [extracellular space] + phosphate [cytosol]
   Genes: BJEAFBPL_00726 and BJEAFBPL_00725 and BJEAFBPL_04279 and BJEAFBPL_04281 and BJEAFBPL_04280 and BJEAFBPL_00944 and BJEAFBPL_01464

55. D-methionine transport via diffusion (extracellular to periplasm)
   D-Methionine [extracellular space] ⇌ D-Methionine [periplasm]
   Genes: BJEAFBPL_01137 or BJEAFBPL_01833 or BJEAFBPL_02255 or BJEAFBPL_03154

56. D-methionine transport via ABC system (periplasm)
   ATP(4-) [cytosol] + H2O [cytosol] + D-Methionine [periplasm] → ADP(3-) [cytosol] + hydron [cytosol] + D-Methionine [cytosol] + phosphate [cytosol]
   Genes: BJEAFBPL_01089 and BJEAFBPL_01090 and BJEAFBPL_01088

57. 1,4-alpha-D-glucan transport via diffusion (extracellular to periplasm) irreversible
   1,4-alpha-D-glucan [extracellular space] → 1,4-alpha-D-glucan [periplasm]
   Genes: BJEAFBPL_00488

58. 1,4-alpha-D-glucan transport via ABC system (periplasm)
   1,4-alpha-D-glucan [periplasm] + ATP(4-) [cytosol] + H2O [cytosol] → 1,4-alpha-D-glucan [cytosol] + ADP(3-) [cytosol] + hydron [cytosol] + phosphate [cytosol]
   Genes: BJEAFBPL_00483 and BJEAFBPL_00485 and BJEAFBPL_00487 and BJEAFBPL_00484

59. LalaDgluMdapDala (pentapeptide) transport via diffusion (extracellular to periplasm)
   L-alanine-D-glutamate-meso-2,6-diaminoheptanedioate-D-alanine [extracellular space] ⇌ L-alanine-D-glutamate-meso-2,6-diaminoheptanedioate-D-alanine [periplasm]
   Genes: BJEAFBPL_01137 or BJEAFBPL_01833 or BJEAFBPL_02255 or BJEAFBPL_03154

60. Tetrapeptide (LalaDgluMdapDala) transport via ABC system (periplasm)
   L-alanine-D-glutamate-meso-2,6-diaminoheptanedioate-D-alanine [periplasm] + ATP(4-) [cytosol] + H2O [cytosol] → L-alanine-D-glutamate-meso-2,6-diaminoheptanedioate-D-alanine [cytosol] + ADP(3-) [cytosol] + hydron [cytosol] + phosphate [cytosol]
   Genes: (BJEAFBPL_02145 and BJEAFBPL_02150 and BJEAFBPL_02146 and BJEAFBPL_02147 and BJEAFBPL_02149) or (BJEAFBPL_03117 and BJEAFBPL_03120 and BJEAFBPL_03118 and BJEAFBPL_03119)

61. LalaDgluMdap (tripeptide) transport via diffusion (extracellular to periplasm)
   L-alanine-D-glutamate-meso-2,6-diaminoheptanedioate [extracellular space] ⇌ L-alanine-D-glutamate-meso-2,6-diaminoheptanedioate [periplasm]
   Genes: BJEAFBPL_01137 or BJEAFBPL_01833 or BJEAFBPL_02255 or BJEAFBPL_03154

62. Tripeptide (LalaDgluMdap) transport via ABC system (periplasm)
   L-alanine-D-glutamate-meso-2,6-diaminoheptanedioate [periplasm] + ATP(4-) [cytosol] + H2O [cytosol] → L-alanine-D-glutamate-meso-2,6-diaminoheptanedioate [cytosol] + ADP(3-) [cytosol] + hydron [cytosol] + phosphate [cytosol]
   Genes: (BJEAFBPL_02147 and BJEAFBPL_02150 and BJEAFBPL_02146 and BJEAFBPL_02238 and BJEAFBPL_02149) or (BJEAFBPL_03117 and BJEAFBPL_03120 and BJEAFBPL_03118 and BJEAFBPL_03119) or (BJEAFBPL_02147 and BJEAFBPL_02150 and BJEAFBPL_02149 and BJEAFBPL_02146 and BJEAFBPL_02145)

63. GlcNAc-anhMurNAc transport via diffusion (extracellular to periplasm)
   N-Acetyl-D-glucosamine(anhydrous)N-Acetylmuramic acid [extracellular space] ⇌ N-Acetyl-D-glucosamine(anhydrous)N-Acetylmuramic acid [periplasm]
   Genes: BJEAFBPL_01137 or BJEAFBPL_01833 or BJEAFBPL_02255 or BJEAFBPL_03154

64. Transport (cytoplasm to periplasm)
   Undecaprenyl phosphate-4-amino-4-deoxy-L-arabinose [cytosol] → Undecaprenyl phosphate-4-amino-4-deoxy-L-arabinose [periplasm]
   Genes: BJEAFBPL_03204 and BJEAFBPL_03203

65. 2-Acyl-sn-glycero-3-phosphoethanolamine (n-C12:0) transporter via facilitated diffusion (periplasm)
   2-Acyl-sn-glycero-3-phosphoethanolamine (n-C12:0) [periplasm] → 2-Acyl-sn-glycero-3-phosphoethanolamine (n-C12:0) [cytosol]
   Genes: BJEAFBPL_03871

66. 2-Acyl-sn-glycero-3-phosphatidate (n-C12:0) transporter via facilitated diffusion (periplasm)
   2-dodecanoyl-sn-glycerol 3-phosphate [periplasm] → 2-dodecanoyl-sn-glycerol 3-phosphate [cytosol]
   Genes: BJEAFBPL_03871

67. 2-Acyl-sn-glycero-3-phosphoglycerol (n-C18:0) transporter via facilitated diffusion (periplasm)
   2-Acyl-sn-glycero-3-phosphoglycerol (n-C18:0) [periplasm] → 2-Acyl-sn-glycero-3-phosphoglycerol (n-C18:0) [cytosol]
   Genes: BJEAFBPL_03871

68. 2-Acyl-sn-glycero-3-phosphoglycerol (n-C14:1) transporter via facilitated diffusion (periplasm)
   2-Acyl-sn-glycero-3-phosphoglycerol (n-C14:1) [periplasm] → 2-Acyl-sn-glycero-3-phosphoglycerol (n-C14:1) [cytosol]
   Genes: BJEAFBPL_03871

69. 2-Acyl-sn-glycero-3-phosphoglycerol (n-C16:1) transporter via facilitated diffusion (periplasm)
   2-Acyl-sn-glycero-3-phosphoglycerol (n-C16:1) [periplasm] → 2-Acyl-sn-glycero-3-phosphoglycerol (n-C16:1) [cytosol]
   Genes: BJEAFBPL_03871

70. 2-Acyl-sn-glycero-3-phosphoglycerol (n-C18:1) transporter via facilitated diffusion (periplasm)
   2-Acyl-sn-glycero-3-phosphoglycerol (n-C18:1) [periplasm] → 2-Acyl-sn-glycero-3-phosphoglycerol (n-C18:1) [cytosol]
   Genes: BJEAFBPL_03871

71. Phosphatidylglycerol transport via ABC system (n-C16:1, periplasm)
   ATP(4-) [cytosol] + H2O [cytosol] + Phosphatidylglycerol (dihexadec-9-enoyl, n-C16:1) [cytosol] → ADP(3-) [cytosol] + hydron [cytosol] + Phosphatidylglycerol (dihexadec-9-enoyl, n-C16:1) [periplasm] + phosphate [cytosol]
   Genes: BJEAFBPL_01818

72. Phosphatidylglycerophosphate transport via ABC system (n-C12:0, periplasm)
   ATP(4-) [cytosol] + H2O [cytosol] + Phosphatidylglycerophosphate (didodecanoyl, n-C12:0) [cytosol] → ADP(3-) [cytosol] + hydron [cytosol] + Phosphatidylglycerophosphate (didodecanoyl, n-C12:0) [periplasm] + phosphate [cytosol]
   Genes: BJEAFBPL_01818

73. Phosphatidylglycerophosphate transport via ABC system (n-C16:1, periplasm)
   ATP(4-) [cytosol] + H2O [cytosol] + Phosphatidylglycerophosphate (dihexadec-9-enoyl, n-C16:1) [cytosol] → ADP(3-) [cytosol] + hydron [cytosol] + Phosphatidylglycerophosphate (dihexadec-9-enoyl, n-C16:1) [periplasm] + phosphate [cytosol]
   Genes: BJEAFBPL_01818

74. Phosphatidylglycerophosphate transport via ABC system (n-C18:1, periplasm)
   ATP(4-) [cytosol] + H2O [cytosol] + Phosphatidylglycerophosphate (dioctadec-11-enoyl, n-C18:1) [cytosol] → ADP(3-) [cytosol] + hydron [cytosol] + Phosphatidylglycerophosphate (dioctadec-11-enoyl, n-C18:1) [periplasm] + phosphate [cytosol]
   Genes: BJEAFBPL_01818

75. Phosphatidate transport via ABC system (n-C12:0, periplasm)
   ATP(4-) [cytosol] + H2O [cytosol] + 1,2-didodecanoyl-sn-glycerol 3-phosphate [cytosol] → ADP(3-) [cytosol] + hydron [cytosol] + 1,2-didodecanoyl-sn-glycerol 3-phosphate [periplasm] + phosphate [cytosol]
   Genes: BJEAFBPL_01818

76. Phosphatidate transport via ABC system (n-C18:1, periplasm)
   ATP(4-) [cytosol] + H2O [cytosol] + 1,2-dioctadec-11-enoyl-sn-glycerol 3-phosphate [cytosol] → ADP(3-) [cytosol] + hydron [cytosol] + 1,2-dioctadec-11-enoyl-sn-glycerol 3-phosphate [periplasm] + phosphate [cytosol]
   Genes: BJEAFBPL_01818

77. 2-Acyl-sn-glycero-3-phosphoglycerol (n-C14:0) transporter via facilitated diffusion (periplasm)
   2-Acyl-sn-glycero-3-phosphoglycerol (n-C14:0) [periplasm] → 2-Acyl-sn-glycero-3-phosphoglycerol (n-C14:0) [cytosol]
   Genes: BJEAFBPL_03871

78. 2-Acyl-sn-glycero-3-phosphoglycerol (n-C16:0) transporter via facilitated diffusion (periplasm)
   2-Acyl-sn-glycero-3-phosphoglycerol (n-C16:0) [periplasm] → 2-Acyl-sn-glycero-3-phosphoglycerol (n-C16:0) [cytosol]
   Genes: BJEAFBPL_03871

79. Phosphatidylglycerol transport via ABC system (n-C16:0, periplasm)
   ATP(4-) [cytosol] + H2O [cytosol] + Phosphatidylglycerol (dihexadecanoyl, n-C16:0) [cytosol] → ADP(3-) [cytosol] + hydron [cytosol] + Phosphatidylglycerol (dihexadecanoyl, n-C16:0) [periplasm] + phosphate [cytosol]
   Genes: BJEAFBPL_01818

80. Phosphatidylglycerophosphate transport via ABC system (n-C14:0, periplasm)
   ATP(4-) [cytosol] + H2O [cytosol] + Phosphatidylglycerophosphate (ditetradecanoyl, n-C14:0) [cytosol] → ADP(3-) [cytosol] + hydron [cytosol] + Phosphatidylglycerophosphate (ditetradecanoyl, n-C14:0) [periplasm] + phosphate [cytosol]
   Genes: BJEAFBPL_01818

81. Maltohexaose transport via diffusion (extracellular to periplasm) irreversible
   Maltohexaose [extracellular space] → Maltohexaose [periplasm]
   Genes: BJEAFBPL_00488

82. Maltohexaose transport via ABC system (periplasm)
   ATP(4-) [cytosol] + H2O [cytosol] + Maltohexaose [periplasm] → ADP(3-) [cytosol] + hydron [cytosol] + Maltohexaose [cytosol] + phosphate [cytosol]
   Genes: BJEAFBPL_00485 and BJEAFBPL_00483 and BJEAFBPL_00484 and BJEAFBPL_00487

83. 2,3-diaminopropionate transport via diffusion
   2,3-diaminopropionate [extracellular space] ⇌ 2,3-diaminopropionate [periplasm]
   Genes: BJEAFBPL_01137 or BJEAFBPL_01833 or BJEAFBPL_02255 or BJEAFBPL_03154

84. Murein polymerizing transglycosylase
   2 undecaprenyldiphospho-N-acetyl-(N-acetylglucosaminyl)muramoyl-L-alanyl-D-gamma-glutamyl-meso-2,6-diaminopimeloyl-D-alanyl-D-alanine(4-) [cytosol] → 2 hydron [cytosol] + Two linked disacharide pentapeptide murein units (uncrosslinked, middle of chain) [periplasm] + 2 ditrans,polycis-undecaprenyl diphosphate(3-) [cytosol]
   Genes: (BJEAFBPL_01973 and BJEAFBPL_00978 and BJEAFBPL_04288) or (BJEAFBPL_04484 and BJEAFBPL_01973 and BJEAFBPL_00978) or (BJEAFBPL_03569 and BJEAFBPL_01973 and BJEAFBPL_00978) or (BJEAFBPL_01039 and BJEAFBPL_01973 and BJEAFBPL_00978)

85. Murein polymerizing transglycosylase 2 (three linked units)
   Two linked disacharide pentapeptide murein units (uncrosslinked, middle of chain) [periplasm] + undecaprenyldiphospho-N-acetyl-(N-acetylglucosaminyl)muramoyl-L-alanyl-D-gamma-glutamyl-meso-2,6-diaminopimeloyl-D-alanyl-D-alanine(4-) [cytosol] → hydron [cytosol] + Three linked disacharide pentapeptide murein units (uncrosslinked, middle of chain) [periplasm] + ditrans,polycis-undecaprenyl diphosphate(3-) [cytosol]
   Genes: (BJEAFBPL_01039 and BJEAFBPL_01973 and BJEAFBPL_00978) or (BJEAFBPL_01973 and BJEAFBPL_00978 and BJEAFBPL_04288) or (BJEAFBPL_04484 and BJEAFBPL_01973 and BJEAFBPL_00978) or (BJEAFBPL_03569 and BJEAFBPL_01973 and BJEAFBPL_00978)

86. glucose transport via diffusion (extracellular to periplasm)
   D-glucopyranose [extracellular space] ⇌ D-glucopyranose [periplasm]
   Genes: BJEAFBPL_01137 or BJEAFBPL_01833 or BJEAFBPL_02255 or BJEAFBPL_03154

87. Core oligosaccharide lipid A transport via ABC system (periplasm)
   ATP(4-) [cytosol] + Core oligosaccharide lipid A [cytosol] + H2O [cytosol] → ADP(3-) [cytosol] + Core oligosaccharide lipid A [periplasm] + hydron [cytosol] + phosphate [cytosol]
   Genes: BJEAFBPL_01818

88. Core oligosaccharide lipid A transport via ABC system (periplasm to extracellular)
   ATP(4-) [cytosol] + Core oligosaccharide lipid A [periplasm] + H2O [cytosol] → ADP(3-) [cytosol] + Core oligosaccharide lipid A [extracellular space] + hydron [cytosol] + phosphate [cytosol]
   Genes: BJEAFBPL_01464 and BJEAFBPL_04280 and BJEAFBPL_00726 and BJEAFBPL_04281 and BJEAFBPL_04279 and BJEAFBPL_00944 and BJEAFBPL_00725

89. Phosphatidylethanolamine transport via ABC system (n-C14:1, periplasm)
   ATP(4-) [cytosol] + H2O [cytosol] + Phosphatidylethanolamine (ditetradec-7-enoyl, n-C14:1) [cytosol] → ADP(3-) [cytosol] + hydron [cytosol] + Phosphatidylethanolamine (ditetradec-7-enoyl, n-C14:1) [periplasm] + phosphate [cytosol]
   Genes: BJEAFBPL_01818

90. Phosphatidylethanolamine transport via ABC system (n-C16:1, periplasm)
   ATP(4-) [cytosol] + H2O [cytosol] + Phosphatidylethanolamine (dihexadec-9enoyl, n-C16:1) [cytosol] → ADP(3-) [cytosol] + hydron [cytosol] + Phosphatidylethanolamine (dihexadec-9enoyl, n-C16:1) [periplasm] + phosphate [cytosol]
   Genes: BJEAFBPL_01818

91. Phosphatidylglycerol transport via ABC system (n-C14:0, periplasm)
   ATP(4-) [cytosol] + H2O [cytosol] + Phosphatidylglycerol (ditetradecanoyl, n-C14:0) [cytosol] → ADP(3-) [cytosol] + hydron [cytosol] + Phosphatidylglycerol (ditetradecanoyl, n-C14:0) [periplasm] + phosphate [cytosol]
   Genes: BJEAFBPL_01818

92. Phosphatidylglycerol transport via ABC system (n-C14:1, periplasm)
   ATP(4-) [cytosol] + H2O [cytosol] + Phosphatidylglycerol (ditetradec-7-enoyl, n-C14:1) [cytosol] → ADP(3-) [cytosol] + hydron [cytosol] + Phosphatidylglycerol (ditetradec-7-enoyl, n-C14:1) [periplasm] + phosphate [cytosol]
   Genes: BJEAFBPL_01818

93. Phosphatidylglycerol transport via ABC system (n-C18:0, periplasm)
   ATP(4-) [cytosol] + H2O [cytosol] + Phosphatidylglycerol (dioctadecanoyl, n-C18:0) [cytosol] → ADP(3-) [cytosol] + hydron [cytosol] + Phosphatidylglycerol (dioctadecanoyl, n-C18:0) [periplasm] + phosphate [cytosol]
   Genes: BJEAFBPL_01818

94. Phosphatidylglycerol transport via ABC system (n-C18:1, periplasm)
   ATP(4-) [cytosol] + H2O [cytosol] + Phosphatidylglycerol (dioctadec-11-enoyl, n-C18:1) [cytosol] → ADP(3-) [cytosol] + hydron [cytosol] + Phosphatidylglycerol (dioctadec-11-enoyl, n-C18:1) [periplasm] + phosphate [cytosol]
   Genes: BJEAFBPL_01818

95. Phosphatidylglycerophosphate transport via ABC system (n-C14:1, periplasm)
   ATP(4-) [cytosol] + H2O [cytosol] + Phosphatidylglycerophosphate (ditetradec-7-enoyl, n-C14:1) [cytosol] → ADP(3-) [cytosol] + hydron [cytosol] + Phosphatidylglycerophosphate (ditetradec-7-enoyl, n-C14:1) [periplasm] + phosphate [cytosol]
   Genes: BJEAFBPL_01818

96. Phosphatidylglycerophosphate transport via ABC system (n-C16:0, periplasm)
   ATP(4-) [cytosol] + H2O [cytosol] + Phosphatidylglycerophosphate (dihexadecanoyl, n-C16:0) [cytosol] → ADP(3-) [cytosol] + hydron [cytosol] + Phosphatidylglycerophosphate (dihexadecanoyl, n-C16:0) [periplasm] + phosphate [cytosol]
   Genes: BJEAFBPL_01818

97. Phosphatidylglycerophosphate transport via ABC system (n-C18:0, periplasm)
   ATP(4-) [cytosol] + H2O [cytosol] + Phosphatidylglycerophosphate (dioctadecanoyl, n-C18:0) [cytosol] → ADP(3-) [cytosol] + hydron [cytosol] + Phosphatidylglycerophosphate (dioctadecanoyl, n-C18:0) [periplasm] + phosphate [cytosol]
   Genes: BJEAFBPL_01818

98. Phosphatidylglycerol transport via ABC system (n-C12:0, periplasm)
   ATP(4-) [cytosol] + H2O [cytosol] + Phosphatidylglycerol (didodecanoyl, n-C12:0) [cytosol] → ADP(3-) [cytosol] + hydron [cytosol] + Phosphatidylglycerol (didodecanoyl, n-C12:0) [periplasm] + phosphate [cytosol]
   Genes: BJEAFBPL_01818

99. Phosphatidylethanolamine transport via ABC system (n-C14:0, periplasm)
   ATP(4-) [cytosol] + H2O [cytosol] + Phosphatidylethanolamine (ditetradecanoyl, n-C14:0) [cytosol] → ADP(3-) [cytosol] + hydron [cytosol] + Phosphatidylethanolamine (ditetradecanoyl, n-C14:0) [periplasm] + phosphate [cytosol]
   Genes: BJEAFBPL_01818

100. 2-Acyl-sn-glycero-3-phosphoethanolamine (n-C14:1) transporter via facilitated diffusion (periplasm)
   2-Acyl-sn-glycero-3-phosphoethanolamine (n-C14:1) [periplasm] → 2-Acyl-sn-glycero-3-phosphoethanolamine (n-C14:1) [cytosol]
   Genes: BJEAFBPL_03871

101. 2-Acyl-sn-glycero-3-phosphoethanolamine (n-C16:1) transporter via facilitated diffusion (periplasm)
   2-Acyl-sn-glycero-3-phosphoethanolamine (n-C16:1) [periplasm] → 2-Acyl-sn-glycero-3-phosphoethanolamine (n-C16:1) [cytosol]
   Genes: BJEAFBPL_03871

102. 2-Acyl-sn-glycero-3-phosphatidate (n-C16:1) transporter via facilitated diffusion (periplasm)
   2-hexadec-9-enoyl-sn-glycerol 3-phosphate [periplasm] → 2-hexadec-9-enoyl-sn-glycerol 3-phosphate [cytosol]
   Genes: BJEAFBPL_03871

103. 2-Acyl-sn-glycero-3-phosphatidate (n-C18:1) transporter via facilitated diffusion (periplasm)
   2-octadec-11-enoyl-sn-glycerol 3-phosphate [periplasm] → 2-octadec-11-enoyl-sn-glycerol 3-phosphate [cytosol]
   Genes: BJEAFBPL_03871

104. 2-Acyl-sn-glycero-3-phosphoglycerol (n-C12:0) transporter via facilitated diffusion (periplasm)
   2-Acyl-sn-glycero-3-phosphoglycerol (n-C12:0) [periplasm] → 2-Acyl-sn-glycero-3-phosphoglycerol (n-C12:0) [cytosol]
   Genes: BJEAFBPL_03871

105. Phosphatidate transport via ABC system (n-C14:1, periplasm)
   ATP(4-) [cytosol] + H2O [cytosol] + 1,2-ditetradec-7-enoyl-sn-glycerol 3-phosphate [cytosol] → ADP(3-) [cytosol] + hydron [cytosol] + 1,2-ditetradec-7-enoyl-sn-glycerol 3-phosphate [periplasm] + phosphate [cytosol]
   Genes: BJEAFBPL_01818

106. Phosphatidate transport via ABC system (n-C16:1, periplasm)
   ATP(4-) [cytosol] + H2O [cytosol] + 1,2-dihexadec-9-enoyl-sn-glycerol 3-phosphate [cytosol] → ADP(3-) [cytosol] + hydron [cytosol] + 1,2-dihexadec-9-enoyl-sn-glycerol 3-phosphate [periplasm] + phosphate [cytosol]
   Genes: BJEAFBPL_01818

107. Phosphatidate transport via ABC system (n-C18:0, periplasm)
   ATP(4-) [cytosol] + H2O [cytosol] + 1,2-dioctadecanoyl-sn-glycerol 3-phosphate [cytosol] → ADP(3-) [cytosol] + hydron [cytosol] + 1,2-dioctadecanoyl-sn-glycerol 3-phosphate [periplasm] + phosphate [cytosol]
   Genes: BJEAFBPL_01818

108. Phosphatidylethanolamine transport via ABC system (n-C12:0, periplasm)
   ATP(4-) [cytosol] + H2O [cytosol] + Phosphatidylethanolamine (didodecanoyl, n-C12:0) [cytosol] → ADP(3-) [cytosol] + hydron [cytosol] + Phosphatidylethanolamine (didodecanoyl, n-C12:0) [periplasm] + phosphate [cytosol]
   Genes: BJEAFBPL_01818

109. DsbA protein reoxidation reaction (aerobic)
   Periplasmic protein disulfide isomerase I (reduced) [periplasm] + ubiquinone-8 [cytosol] → Periplasmic protein disulfide isomerase I (oxidized) [periplasm] + ubiquinol-8 [cytosol]
   Genes: BJEAFBPL_02083 and BJEAFBPL_00286

110. Thiol:disulfide reductase (DsbC)
   Protein disulfide isomerase II (oxidized) [periplasm] + Fused thiol:disulfide interchange protein (reduced) [cytosol] → Protein disulfide isomerase II (reduced) [periplasm] + Fused thiol:disulfide interchange protein (oxidized) [cytosol]
   Genes: BJEAFBPL_03953 and BJEAFBPL_00598

111. 2-Acyl-sn-glycero-3-phosphoethanolamine (n-C18:1) transporter via facilitated diffusion (periplasm)
   2-Acyl-sn-glycero-3-phosphoethanolamine (n-C18:1) [periplasm] → 2-Acyl-sn-glycero-3-phosphoethanolamine (n-C18:1) [cytosol]
   Genes: BJEAFBPL_03871

112. 2-Acyl-sn-glycero-3-phosphatidate (n-C14:0) transporter via facilitated diffusion (periplasm)
   2-tetradecanoyl-sn-glycerol 3-phosphate [periplasm] → 2-tetradecanoyl-sn-glycerol 3-phosphate [cytosol]
   Genes: BJEAFBPL_03871

113. 2-Acyl-sn-glycero-3-phosphatidate (n-C16:0) transporter via facilitated diffusion (periplasm)
   2-hexadecanoyl-sn-glycerol 3-phosphate [periplasm] → 2-hexadecanoyl-sn-glycerol 3-phosphate [cytosol]
   Genes: BJEAFBPL_03871

114. 2-Acyl-sn-glycero-3-phosphatidate (n-C18:0) transporter via facilitated diffusion (periplasm)
   2-octadecanoyl-sn-glycerol 3-phosphate [periplasm] → 2-octadecanoyl-sn-glycerol 3-phosphate [cytosol]
   Genes: BJEAFBPL_03871

115. 2-Acyl-sn-glycero-3-phosphatidate (n-C14:1) transporter via facilitated diffusion (periplasm)
   2-tetradec-7-enoyl-sn-glycerol 3-phosphate [periplasm] → 2-tetradec-7-enoyl-sn-glycerol 3-phosphate [cytosol]
   Genes: BJEAFBPL_03871

116. Phosphatidylethanolamine transport via ABC system (n-C18:1, periplasm)
   ATP(4-) [cytosol] + H2O [cytosol] + Phosphatidylethanolamine (dioctadec-11-enoyl, n-C18:1) [cytosol] → ADP(3-) [cytosol] + hydron [cytosol] + Phosphatidylethanolamine (dioctadec-11-enoyl, n-C18:1) [periplasm] + phosphate [cytosol]
   Genes: BJEAFBPL_01818

117. Thiol:disulfide reductase (DsbG)
   Fused thiol:disulfide interchange protein (reduced) [cytosol] + Periplasmic disulfide isomerase/thiol-disulphide oxidase (oxidized) [periplasm] → Fused thiol:disulfide interchange protein (oxidized) [cytosol] + Periplasmic disulfide isomerase/thiol-disulphide oxidase (reduced) [periplasm]
   Genes: BJEAFBPL_01428 and BJEAFBPL_00598

118. Arabinose modified core oligosaccharide lipid A transport via ABC system (periplasm to extracellular)
   4-Amino-4-deoxy-L-arabinose modified core oligosaccharide lipid A [periplasm] + ATP(4-) [cytosol] + H2O [cytosol] → 4-Amino-4-deoxy-L-arabinose modified core oligosaccharide lipid A [extracellular space] + ADP(3-) [cytosol] + hydron [cytosol] + phosphate [cytosol]
   Genes: BJEAFBPL_00726 and BJEAFBPL_00725 and BJEAFBPL_04279 and BJEAFBPL_04281 and BJEAFBPL_04280 and BJEAFBPL_00944 and BJEAFBPL_01464

119. Enterobacterial common antigen (x4) core oligosaccharide lipid A transport via ABC system (periplasm to extracellular)
   ATP(4-) [cytosol] + (enterobacterial common antigen)x4 core oligosaccharide lipid A [periplasm] + H2O [cytosol] → ADP(3-) [cytosol] + (enterobacterial common antigen)x4 core oligosaccharide lipid A [extracellular space] + hydron [cytosol] + phosphate [cytosol]
   Genes: BJEAFBPL_00726 and BJEAFBPL_00725 and BJEAFBPL_04279 and BJEAFBPL_04281 and BJEAFBPL_04280 and BJEAFBPL_00944 and BJEAFBPL_01464

120. Core oligosaccharide lipid A diphosphate transport via ABC system (periplasm to extracellular)
   ATP(4-) [cytosol] + Core oligosaccharide lipid A diphosphate [periplasm] + H2O [cytosol] → ADP(3-) [cytosol] + Core oligosaccharide lipid A diphosphate [extracellular space] + hydron [cytosol] + phosphate [cytosol]
   Genes: BJEAFBPL_00726 and BJEAFBPL_00725 and BJEAFBPL_04279 and BJEAFBPL_04281 and BJEAFBPL_04280 and BJEAFBPL_00944 and BJEAFBPL_01464

121. 23dhbsz3 Fe III transport via ABC system periplasm
   ATP(4-) [cytosol] + 2-3-dihydroxybenzoylserine trimer-Fe-III [periplasm] + H2O [cytosol] → ADP(3-) [cytosol] + 2-3-dihydroxybenzoylserine trimer-Fe-III [cytosol] + hydron [cytosol] + phosphate [cytosol]
   Genes: BJEAFBPL_01409 and BJEAFBPL_01410 and BJEAFBPL_01411 and BJEAFBPL_01413

122. FAD transporter, periplasm
   FAD [cytosol] → FAD [periplasm]
   Genes: BJEAFBPL_02939

123. Transport of poly-?-1,6-N-acetyl-D-glucosamine (poly-?-1,6-N-acetyl-D-glucosamine synthase)
   Poly-?-1,6-N-acetyl-D-glucosamine [cytosol] → Poly-?-1,6-N-acetyl-D-glucosamine [periplasm]
   Genes: BJEAFBPL_01925 and BJEAFBPL_01926

124. FAD transport, outer membrane
   FAD [periplasm] ⇌ FAD [extracellular space]
   Genes: BJEAFBPL_01137 or BJEAFBPL_03154 or BJEAFBPL_02255 or BJEAFBPL_01833

125. 1-O-methyl-Beta-D-glucuronate via diffusion (extracellular)
   1-O-methyl-Beta-D-glucuronate [extracellular space] ⇌ 1-O-methyl-Beta-D-glucuronate [periplasm]
   Genes: BJEAFBPL_02255 or BJEAFBPL_01137 or BJEAFBPL_03154 or BJEAFBPL_01833

126. FMN transporter, periplasm
   FMN [cytosol] → FMN [periplasm]
   Genes: BJEAFBPL_02939

127. FMN transport, outer membrane
   FMN [periplasm] ⇌ FMN [extracellular space]
   Genes: BJEAFBPL_01833 or BJEAFBPL_01137 or BJEAFBPL_03154 or BJEAFBPL_02255

128. manganese transport in via permease (no H+)
   manganese(2+) [cytosol] → manganese(2+) [periplasm]
   Genes: BJEAFBPL_02706

129. O16 antigen (x4) core oligosaccharide lipid A transport via ABC system (periplasm to extracellular)
   ATP(4-) [cytosol] + H2O [cytosol] + (O16 antigen)x4 core oligosaccharide lipid A [periplasm] → ADP(3-) [cytosol] + hydron [cytosol] + (O16 antigen)x4 core oligosaccharide lipid A [extracellular space] + phosphate [cytosol]
   Genes: BJEAFBPL_00726 and BJEAFBPL_00725 and BJEAFBPL_04279 and BJEAFBPL_04281 and BJEAFBPL_04280 and BJEAFBPL_00944 and BJEAFBPL_01464

130. Phosphoethanolamine lipid A transport via ABC system (periplasm to extracellular)
   ATP(4-) [cytosol] + Phosphoethanolamine KDO(2)-lipid (A) [periplasm] + H2O [cytosol] → ADP(3-) [cytosol] + Phosphoethanolamine KDO(2)-lipid (A) [extracellular space] + hydron [cytosol] + phosphate [cytosol]
   Genes: BJEAFBPL_00726 and BJEAFBPL_00725 and BJEAFBPL_04279 and BJEAFBPL_04281 and BJEAFBPL_04280 and BJEAFBPL_00944 and BJEAFBPL_01464

131. O16 antigen (flippase, cytoplasm to periplasm)
   O16 antigen undecaprenyl diphosphate [cytosol] → O16 antigen undecaprenyl diphosphate [periplasm]
   Genes: GAP

132. Phosphoethanolamine lipid IVa transport via vector periplasm to extracellular
   1' Phosphoethanolamin lipidIVa [periplasm] → Periplasmic lipid A binding protein [periplasm] + 1' Phosphoethanolamin lipidIVa [extracellular space]
   Genes: BJEAFBPL_02286

Subsystem: Transport